Biosynthesis of cofactors - Halomonas aestuarii (part 2 of 2)
KEGG pathway hsi01240
Organism: Halomonas aestuarii (Prokaryotes > Bacteria > other Gammaproteobacteria > Halomonas)
The steps and any description are KEGG's general ones. This genome's genes are matched to them by orthology.

Lipoic acid biosynthesis, plants and bacteria, octanoyl-ACP => dihydrolipoyl-E2/H (module M00881, complete in this genome)
(1) Octanoyl-[acp] => [Lipoyl-carrier protein E2]-N6-octanoyl-L-lysine. Octanoyl-[acp] + Lipoyl-carrier protein E2 <=> [Lipoyl-carrier protein E2]-N6-octanoyl-L-lysine + Acyl-carrier protein (R12427, EC 2.3.1.181). Catalysed by lipoyl(octanoyl) transferase: BOX17_13885.
(2) [Lipoyl-carrier protein E2]-N6-octanoyl-L-lysine => Enzyme N6-(dihydrolipoyl)lysine. [Lipoyl-carrier protein E2]-N6-octanoyl-L-lysine + [Fe-S] cluster scaffold protein carrying a [4Fe-4S]2+ cluster + 2 S-Adenosyl-L-methionine + 2 Reduced [2Fe-2S] ferredoxin + 8 H+ <=> Enzyme N6-(dihydrolipoyl)lysine + [Fe-S] cluster scaffold protein + 2 Hydrogen sulfide + 4 Fe2+ + 2 L-Methionine + 2 5'-Deoxyadenosine + 2 Oxidized [2Fe-2S] ferredoxin (R12423, EC 2.8.1.8). Catalysed by lipoyl synthase: BOX17_13890.
(3) From the substrate of step 1: Octanoyl-[acp] => [Glycine cleavage system H]-N6-octanoyl-L-lysine. Octanoyl-[acp] + Glycine cleavage system H <=> [Glycine cleavage system H]-N6-octanoyl-L-lysine + Acyl-carrier protein (R12428, EC 2.3.1.181). Catalysed by lipoyl(octanoyl) transferase: BOX17_13885.
(4) [Glycine cleavage system H]-N6-octanoyl-L-lysine => Dihydrolipoylprotein. [Glycine cleavage system H]-N6-octanoyl-L-lysine + [Fe-S] cluster scaffold protein carrying a [4Fe-4S]2+ cluster + 2 S-Adenosyl-L-methionine + 2 Reduced [2Fe-2S] ferredoxin + 8 H+ <=> Dihydrolipoylprotein + [Fe-S] cluster scaffold protein + 2 Hydrogen sulfide + 4 Fe2+ + 2 L-Methionine + 2 5'-Deoxyadenosine + 2 Oxidized [2Fe-2S] ferredoxin (R12424, EC 2.8.1.8). Catalysed by lipoyl synthase: BOX17_13890.

Glutathione biosynthesis, glutamate => glutathione (module M00118, complete in this genome)
(1) L-Glutamate => gamma-L-Glutamyl-L-cysteine. ATP + L-Glutamate + L-Cysteine <=> ADP + Orthophosphate + gamma-L-Glutamyl-L-cysteine (R00894, EC 6.3.2.2). Catalysed by glutamate---cysteine ligase: BOX17_03475.
(2) gamma-L-Glutamyl-L-cysteine => Glutathione. ATP + gamma-L-Glutamyl-L-cysteine + Glycine <=> ADP + Orthophosphate + Glutathione (R00497, EC 6.3.2.3). Catalysed by glutathione synthase: BOX17_08110.

Pimeloyl-ACP biosynthesis, BioC-BioH pathway, malonyl-ACP => pimeloyl-ACP (module M00572, partly present)
(1) Malonyl-[acyl-carrier protein] => Malonyl-[acp] methyl ester. S-Adenosyl-L-methionine + Malonyl-[acyl-carrier protein] <=> S-Adenosyl-L-homocysteine + Malonyl-[acp] methyl ester (R09543, EC 2.1.1.197). Catalysed by malonyl-CoA O-methyltransferase: BOX17_13700.
(2) Malonyl-[acp] methyl ester => 3-Ketoglutaryl-[acp] methyl ester. Malonyl-[acp] methyl ester + Malonyl-[acyl-carrier protein] <=> 3-Ketoglutaryl-[acp] methyl ester + CO2 + Acyl-carrier protein (R10115, EC 2.3.1.179, 2.3.1.41). Catalysed by 3-oxoacyl-[acyl-carrier-protein] synthase I: BOX17_09145; 3-oxoacyl-[acyl-carrier-protein] synthase II: BOX17_01535.
(3) 3-Ketoglutaryl-[acp] methyl ester => 3-Hydroxyglutaryl-[acp] methyl ester. 3-Ketoglutaryl-[acp] methyl ester + NADPH + H+ <=> 3-Hydroxyglutaryl-[acp] methyl ester + NADP+ (R10116, EC 1.1.1.100). Catalysed by 3-oxoacyl-[acyl-carrier protein] reductase: fabG (BOX17_00550), fabG (BOX17_01545), BOX17_06905.
(4) 3-Hydroxyglutaryl-[acp] methyl ester => Enoylglutaryl-[acp] methyl ester. 3-Hydroxyglutaryl-[acp] methyl ester <=> Enoylglutaryl-[acp] methyl ester + H2O (R10117, EC 4.2.1.59). Catalysed by 3-hydroxyacyl-[acyl-carrier-protein] dehydratase: BOX17_09995.
(5) Enoylglutaryl-[acp] methyl ester => Glutaryl-[acp] methyl ester. Reaction R10118. No gene is listed for this step.
(6) Glutaryl-[acp] methyl ester => 3-Ketopimeloyl-[acp] methyl ester. Glutaryl-[acp] methyl ester + Malonyl-[acyl-carrier protein] <=> 3-Ketopimeloyl-[acp] methyl ester + CO2 + Acyl-carrier protein (R10119, EC 2.3.1.179, 2.3.1.41). Catalysed by 3-oxoacyl-[acyl-carrier-protein] synthase I: BOX17_09145; 3-oxoacyl-[acyl-carrier-protein] synthase II: BOX17_01535.
(7) 3-Ketopimeloyl-[acp] methyl ester => 3-Hydroxypimeloyl-[acp] methyl ester. 3-Ketopimeloyl-[acp] methyl ester + NADPH + H+ <=> 3-Hydroxypimeloyl-[acp] methyl ester + NADP+ (R10120, EC 1.1.1.100). Catalysed by 3-oxoacyl-[acyl-carrier protein] reductase: fabG, BOX17_06905.
(8) 3-Hydroxypimeloyl-[acp] methyl ester => Enoylpimeloyl-[acp] methyl ester. 3-Hydroxypimeloyl-[acp] methyl ester <=> Enoylpimeloyl-[acp] methyl ester + H2O (R10121, EC 4.2.1.59). Catalysed by 3-hydroxyacyl-[acyl-carrier-protein] dehydratase: BOX17_09995.
(9) Enoylpimeloyl-[acp] methyl ester => Pimeloyl-[acyl-carrier protein] methyl ester. Reaction R10122. No gene is listed for this step.
(10) Pimeloyl-[acyl-carrier protein] methyl ester => Pimeloyl-[acyl-carrier protein]. Pimeloyl-[acyl-carrier protein] methyl ester + H2O <=> Pimeloyl-[acyl-carrier protein] + Methanol (R09725, EC 3.1.1.85). Catalysed by pimeloyl-[acyl-carrier protein] methyl ester esterase: BOX17_13705.

Tetrahydrofolate biosynthesis, mediated by ribA and trpF, GTP => THF (module M00840, partly present)
(1) GTP => 2,5-Diamino-6-(5-phospho-D-ribosylamino)pyrimidin-4(3H)-one. Reaction R00425 (BOX17_08190, BOX17_12170, BOX17_03570), as in step 1 of module M00125.
(2) 2,5-Diamino-6-(5-phospho-D-ribosylamino)pyrimidin-4(3H)-one => Dihydroneopterin phosphate. Reaction R11072. No gene is listed for this step.
(3) Dihydroneopterin phosphate => 7,8-Dihydroneopterin. Reaction R04621. No gene is listed for this step.
(4) 7,8-Dihydroneopterin => 6-(Hydroxymethyl)-7,8-dihydropterin. 7,8-Dihydroneopterin <=> Glycolaldehyde + 6-(Hydroxymethyl)-7,8-dihydropterin (R03504, EC 4.1.2.25). Catalysed by 7,8-dihydroneopterin aldolase/epimerase/oxygenase: BOX17_11450.
(5) 6-(Hydroxymethyl)-7,8-dihydropterin => 6-Hydroxymethyl-7,8-dihydropterin diphosphate. ATP + 6-(Hydroxymethyl)-7,8-dihydropterin <=> AMP + 6-Hydroxymethyl-7,8-dihydropterin diphosphate (R03503, EC 2.7.6.3). Catalysed by 2-amino-4-hydroxy-6-hydroxymethyldihydropteridine diphosphokinase: BOX17_08700, BOX17_11445.
(6) From the product of step 4: 6-(Hydroxymethyl)-7,8-dihydropterin => Dihydropteroate. 6-(Hydroxymethyl)-7,8-dihydropterin + 4-Aminobenzoate <=> Dihydropteroate + H2O (R03066, EC 2.5.1.15). Catalysed by dihydropteroate synthase: BOX17_08615.
(7) From the product of step 5: 6-Hydroxymethyl-7,8-dihydropterin diphosphate => Dihydropteroate. 6-Hydroxymethyl-7,8-dihydropterin diphosphate + 4-Aminobenzoate <=> Diphosphate + Dihydropteroate (R03067, EC 2.5.1.15). Catalysed by dihydropteroate synthase: BOX17_08615.
(8) Dihydropteroate => Dihydrofolate. ATP + Dihydropteroate + L-Glutamate <=> ADP + Orthophosphate + Dihydrofolate (R02237, EC 6.3.2.12, 6.3.2.17). Catalysed by dihydrofolate synthase / folylpolyglutamate synthase: BOX17_14095.
(9) Dihydrofolate <=> Tetrahydrofolate. Tetrahydrofolate + NAD+ <=> Dihydrofolate + NADH + H+ (R00936, EC 1.5.1.3). Catalysed by dihydrofolate reductase: BOX17_03375. Alternatively: Tetrahydrofolate + NADP+ <=> Dihydrofolate + NADPH + H+ (R00939, EC 1.5.1.3). Catalysed by dihydrofolate reductase: BOX17_03375.

Thiamine biosynthesis, prokaryotes, AIR (+ DXP/glycine) => TMP/TPP (module M00895, partly present)
(1) Sulfur-carrier protein => Adenylyl-[sulfur-carrier protein]. Reaction R07459. No gene is listed for this step.
(2) Adenylyl-[sulfur-carrier protein] => Thiocarboxy-[sulfur-carrier protein]. [Enzyme]-S-sulfanylcysteine + Adenylyl-[sulfur-carrier protein] + Reduced acceptor <=> AMP + Thiocarboxy-[sulfur-carrier protein] + [Enzyme]-cysteine + Acceptor (R07461, EC 2.8.1.4). Catalysed by tRNA uracil 4-sulfurtransferase: BOX17_00335.
(3) New starting compound: Glycine => Iminoglycine. Glycine + Oxygen <=> Iminoglycine + Hydrogen peroxide (R07463, EC 1.4.3.19). Catalysed by glycine oxidase: BOX17_00435.
(4) 1-Deoxy-D-xylulose 5-phosphate + Iminoglycine + Thiocarboxy-[sulfur-carrier protein] => 2-[(2R,5Z)-2-Carboxy-4-methylthiazol-5(2H)-ylidene]ethyl phosphate. 1-Deoxy-D-xylulose 5-phosphate + Iminoglycine + Thiocarboxy-[sulfur-carrier protein] <=> 2-[(2R,5Z)-2-Carboxy-4-methylthiazol-5(2H)-ylidene]ethyl phosphate + Sulfur-carrier protein + 2 H2O (R10247, EC 2.8.1.10). Catalysed by thiazole synthase: BOX17_00445.
(5) 2-[(2R,5Z)-2-Carboxy-4-methylthiazol-5(2H)-ylidene]ethyl phosphate => 2-(2-Carboxy-4-methylthiazol-5-yl)ethyl phosphate. Reaction R09977. No gene is listed for this step.
(6) New starting compound: Aminoimidazole ribotide => 4-Amino-2-methyl-5-(phosphooxymethyl)pyrimidine. Aminoimidazole ribotide + S-Adenosyl-L-methionine <=> 4-Amino-2-methyl-5-(phosphooxymethyl)pyrimidine + 5'-Deoxyadenosine + L-Methionine + Formate + CO (R03472, EC 4.1.99.17). Catalysed by phosphomethylpyrimidine synthase: BOX17_12120.
(7) 4-Amino-2-methyl-5-(phosphooxymethyl)pyrimidine => 4-Amino-5-hydroxymethyl-2-methylpyrimidine diphosphate. ATP + 4-Amino-2-methyl-5-(phosphooxymethyl)pyrimidine <=> ADP + 4-Amino-5-hydroxymethyl-2-methylpyrimidine diphosphate (R04509, EC 2.7.4.7). Catalysed by hydroxymethylpyrimidine/phosphomethylpyrimidine kinase: BOX17_07885, BOX17_08350.
(8) 4-Amino-5-hydroxymethyl-2-methylpyrimidine diphosphate + 2-(2-Carboxy-4-methylthiazol-5-yl)ethyl phosphate => Thiamin monophosphate. 4-Amino-5-hydroxymethyl-2-methylpyrimidine diphosphate + 2-(2-Carboxy-4-methylthiazol-5-yl)ethyl phosphate <=> Thiamin monophosphate + Diphosphate + CO2 (R10712, EC 2.5.1.3). Catalysed by thiamine-phosphate pyrophosphorylase: BOX17_06865.
(9) Thiamin monophosphate => Thiamin diphosphate. ATP + Thiamin monophosphate <=> ADP + Thiamin diphosphate (R00617, EC 2.7.4.16). Catalysed by thiamine-monophosphate kinase: BOX17_03555.

De novo pyrimidine biosynthesis, glutamine (+ PRPP) => UMP (module M00051, partly present)
(1) L-Glutamine => Carbamoyl phosphate. 2 ATP + L-Glutamine + HCO3- + H2O <=> 2 ADP + Orthophosphate + L-Glutamate + Carbamoyl phosphate (R00575, EC 6.3.5.5). Catalysed by carbamoyl-phosphate synthase large subunit: BOX17_08590; carbamoyl-phosphate synthase small subunit: BOX17_08585.
(2) Carbamoyl phosphate => N-Carbamoyl-L-aspartate. Carbamoyl phosphate + L-Aspartate <=> Orthophosphate + N-Carbamoyl-L-aspartate (R01397, EC 2.1.3.2). Catalysed by aspartate carbamoyltransferase catalytic subunit: BOX17_08130.
(3) N-Carbamoyl-L-aspartate => (S)-Dihydroorotate. (S)-Dihydroorotate + H2O <=> N-Carbamoyl-L-aspartate (R01993, EC 3.5.2.3). Catalysed by dihydroorotase: BOX17_14925.
(4) (S)-Dihydroorotate => Orotate. (S)-Dihydroorotate + Quinone <=> Orotate + Hydroquinone (R01868, EC 1.3.5.2). Catalysed by dihydroorotate dehydrogenase: BOX17_12865.
(5) Orotate + 5-Phospho-alpha-D-ribose 1-diphosphate => Orotidine 5'-phosphate. Orotidine 5'-phosphate + Diphosphate <=> Orotate + 5-Phospho-alpha-D-ribose 1-diphosphate (R01870, EC 2.4.2.10). Catalysed by orotate phosphoribosyltransferase: BOX17_07575.
(6) Orotidine 5'-phosphate => UMP. Orotidine 5'-phosphate <=> UMP + CO2 (R00965, EC 4.1.1.23). Catalysed by orotidine-5'-phosphate decarboxylase: BOX17_00540.

Further reactions
- Uroporphyrinogen III => Precorrin 2. 2 S-Adenosyl-L-methionine + Uroporphyrinogen III <=> 2 S-Adenosyl-L-homocysteine + Precorrin 2 (R03194, EC 2.1.1.107). Catalysed by uroporphyrin-III C-methyltransferase: BOX17_14190; uroporphyrin-III C-methyltransferase: BOX17_08440.
- Sirohydrochlorin => Cobalt-sirohydrochlorin. Sirohydrochlorin + Cobalt ion <=> Cobalt-sirohydrochlorin + 2 H+ (R05807, EC 4.99.1.3). Catalysed by sirohydrochlorin cobaltochelatase: BOX17_09195.
- 1,4-Dihydroxy-2-naphthoate + all-trans-Polyprenyl diphosphate => Demethylmenaquinol. all-trans-Polyprenyl diphosphate + 1,4-Dihydroxy-2-naphthoate <=> Demethylmenaquinol + Diphosphate + CO2 (R10757, EC 2.5.1.74). Catalysed by 1,4-dihydroxy-2-naphthoate polyprenyltransferase: BOX17_11840.
- Demethylmenaquinol => Menaquinol. Demethylmenaquinol + S-Adenosyl-L-methionine <=> Menaquinol + S-Adenosyl-L-homocysteine (R09736, EC 2.1.1.163). Catalysed by demethylmenaquinone methyltransferase / 2-methoxy-6-polyprenyl-1,4-benzoquinol methylase: BOX17_10110.
- Cob(II)yrinate a,c diamide => Adenosyl cobyrinate a,c diamide. 2 ATP + 2 Cob(II)yrinate a,c diamide + [Reduced NADPH---hemoprotein reductase] <=> 2 Triphosphate + 2 Adenosyl cobyrinate a,c diamide + [Oxidized NADPH---hemoprotein reductase] (R12184, EC 2.5.1.17). Catalysed by cob(I)alamin adenosyltransferase: BOX17_03110.
- Coproporphyrin III => Fe-coproporphyrin III. Fe-coproporphyrin III + 2 H+ <=> Coproporphyrin III + Fe2+ (R11329, EC 4.99.1.9). Catalysed by protoporphyrin/coproporphyrin ferrochelatase: BOX17_11300.
- L-Formylkynurenine => L-Kynurenine. L-Formylkynurenine + H2O <=> Formate + L-Kynurenine (R01959, EC 3.5.1.9). Catalysed by arylformamidase: BOX17_03465.
- D-Glucose 1-phosphate => UDP-glucose. UTP + D-Glucose 1-phosphate <=> Diphosphate + UDP-glucose (R00289, EC 2.7.7.9). Catalysed by UTP--glucose-1-phosphate uridylyltransferase: BOX17_15610.
- UDP-glucose => UDP-glucuronate. UDP-glucose + H2O + 2 NAD+ <=> UDP-glucuronate + 2 NADH + 2 H+ (R00286, EC 1.1.1.22). Catalysed by UDPglucose 6-dehydrogenase: BOX17_03115, BOX17_14800, BOX17_15605.
- 3-Aminopropanal => beta-Alanine. 3-Aminopropanal + NAD+ + H2O <=> beta-Alanine + NADH + H+ (R00904, EC 1.2.1.3). Catalysed by aldehyde dehydrogenase (NAD+): BOX17_07320.
- 8-Amino-7-(carboxyamino)nonanoate => Dethiobiotin. 8-Amino-7-(carboxyamino)nonanoate + ATP <=> Dethiobiotin + ADP + Orthophosphate (R12934, EC 6.3.3.3). Catalysed by dethiobiotin synthetase: BOX17_13695.
- Siroheme => 12,18-Didecarboxysiroheme. Siroheme <=> 12,18-Didecarboxysiroheme + 2 CO2 (R12000, EC 4.1.1.111). Catalysed by siroheme decarboxylase: BOX17_07115, BOX17_07120, BOX17_07125, BOX17_07130.
- Chorismate => 4-Amino-4-deoxychorismate. Chorismate + L-Glutamine <=> 4-Amino-4-deoxychorismate + L-Glutamate (R01716, EC 2.6.1.85). Catalysed by para-aminobenzoate synthetase component I: BOX17_02785.
- 4-Amino-4-deoxychorismate => 4-Aminobenzoate. 4-Amino-4-deoxychorismate <=> 4-Aminobenzoate + Pyruvate (R05553, EC 4.1.3.38). Catalysed by 4-amino-4-deoxychorismate lyase: BOX17_01530.
- Phylloquinone => Phylloquinol. Phylloquinone + NADH + H+ <=> Phylloquinol + NAD+ (R03816, EC 1.6.5.2). Catalysed by NAD(P)H dehydrogenase (quinone): BOX17_00800; NAD(P)H dehydrogenase (quinone): BOX17_00780, BOX17_15390.
- Heme => Heme O. Heme + H2O + trans,trans-Farnesyl diphosphate <=> Heme O + Diphosphate (R07411, EC 2.5.1.141). Catalysed by heme o synthase: BOX17_16005.
- Heme O => Heme A. Heme O + H2O + 2 Acceptor <=> Heme A + 2 Reduced acceptor (R07412, EC 1.17.99.9). Catalysed by heme a synthase: BOX17_16010.
- GTP => 7,8-Dihydroneopterin 3'-triphosphate. GTP + H2O <=> 7,8-Dihydroneopterin 3'-triphosphate + Formate (R00424, EC 3.5.4.16). Catalysed by GTP cyclohydrolase IA: BOX17_13735.
- 4-Methyl-5-(2-phosphooxyethyl)thiazole + 4-Amino-5-hydroxymethyl-2-methylpyrimidine diphosphate => Thiamin monophosphate. 4-Amino-5-hydroxymethyl-2-methylpyrimidine diphosphate + 4-Methyl-5-(2-phosphooxyethyl)thiazole <=> Diphosphate + Thiamin monophosphate (R03223, EC 2.5.1.3). Catalysed by thiamine-phosphate pyrophosphorylase: BOX17_06865.
- Menaquinone => Menaquinol. Menaquinone + H+ + NADH <=> Menaquinol + NAD+ (R02964, EC 1.6.5.2). Catalysed by NAD(P)H dehydrogenase (quinone): BOX17_00800; NAD(P)H dehydrogenase (quinone): BOX17_00780, BOX17_15390.
- NAD+ => NADP+. ATP + NAD+ <=> ADP + NADP+ (R00104, EC 2.7.1.23). Catalysed by NAD+ kinase: BOX17_02385.
- Dihydrofolate <=> Folate. Dihydrofolate + NAD+ <=> Folate + NADH + H+ (R02235, EC 1.5.1.3). Catalysed by dihydrofolate reductase: BOX17_03375.
- Folate => Tetrahydrofolate. Tetrahydrofolate + 2 NAD+ <=> Folate + 2 NADH + 2 H+ (R00937, EC 1.5.1.3). Catalysed by dihydrofolate reductase: BOX17_03375.
- Tetrahydrofolate <=> THF-L-glutamate. ATP + Tetrahydrofolate + L-Glutamate <=> ADP + Orthophosphate + THF-L-glutamate (R00942, EC 6.3.2.17). Catalysed by dihydrofolate synthase / folylpolyglutamate synthase: BOX17_14095.
- Folate => Tetrahydrofolate. Tetrahydrofolate + 2 NADP+ <=> Folate + 2 NADPH + 2 H+ (R00940, EC 1.5.1.3). Catalysed by dihydrofolate reductase: BOX17_03375.
- Dihydrofolate <=> Folate. Dihydrofolate + NADP+ <=> Folate + NADPH + H+ (R02236, EC 1.5.1.3). Catalysed by dihydrofolate reductase: BOX17_03375.
- UDP-glucuronate <=> UDP-D-galacturonate (R01385, EC 5.1.3.6). Catalysed by UDP-glucuronate 4-epimerase: BOX17_14795.
- Thiamine => 5-(2-Hydroxyethyl)-4-methylthiazole + 4-Amino-5-hydroxymethyl-2-methylpyrimidine. Thiamine + H2O <=> 4-Amino-5-hydroxymethyl-2-methylpyrimidine + 5-(2-Hydroxyethyl)-4-methylthiazole + H+ (R02133, EC 3.5.99.2). Catalysed by thiaminase (transcriptional activator TenA): BOX17_12125.
- 4-Amino-5-hydroxymethyl-2-methylpyrimidine => 4-Amino-2-methyl-5-(phosphooxymethyl)pyrimidine. ATP + 4-Amino-5-hydroxymethyl-2-methylpyrimidine <=> ADP + 4-Amino-2-methyl-5-(phosphooxymethyl)pyrimidine (R03471, EC 2.7.1.49). Catalysed by hydroxymethylpyrimidine/phosphomethylpyrimidine kinase: BOX17_07885, BOX17_08350.
- 5-(2-Hydroxyethyl)-4-methylthiazole => 4-Methyl-5-(2-phosphooxyethyl)thiazole. ATP + 5-(2-Hydroxyethyl)-4-methylthiazole <=> ADP + 4-Methyl-5-(2-phosphooxyethyl)thiazole (R04448, EC 2.7.1.50). Catalysed by hydroxyethylthiazole kinase: BOX17_06860.
- Enzyme N6-(dihydrolipoyl)lysine <=> Enzyme N6-(lipoyl)lysine. Enzyme N6-(dihydrolipoyl)lysine + NAD+ <=> Enzyme N6-(lipoyl)lysine + NADH + H+ (R07618, EC 1.8.1.4). Catalysed by dihydrolipoyl dehydrogenase: BOX17_10600, BOX17_12580.
- L-Methionine => S-Adenosyl-L-methionine. Orthophosphate + Diphosphate + S-Adenosyl-L-methionine <=> ATP + L-Methionine + H2O (R00177, EC 2.5.1.6). Catalysed by S-adenosylmethionine synthetase: BOX17_06425.
- Nicotinamide => Nicotinate. Nicotinamide + H2O <=> Nicotinate + Ammonia (R01268, EC 3.5.1.19). Catalysed by nicotinamidase/pyrazinamidase: BOX17_04135.
- Nicotinate => Nicotinate D-ribonucleotide. Nicotinate D-ribonucleotide + Diphosphate + ADP + Orthophosphate <=> Nicotinate + 5-Phospho-alpha-D-ribose 1-diphosphate + ATP + H2O + H+ (R01724, EC 6.3.4.21). Catalysed by nicotinate phosphoribosyltransferase: BOX17_04140.
- Cob(I)alamin => Cobamide coenzyme. ATP + Cob(I)alamin <=> Triphosphate + Cobamide coenzyme (R01492, EC 2.5.1.17). Catalysed by cob(I)alamin adenosyltransferase: BOX17_03110.
- L-Cysteine => [Enzyme]-S-sulfanylcysteine. [Enzyme]-cysteine + L-Cysteine <=> [Enzyme]-S-sulfanylcysteine + L-Alanine (R07460, EC 2.8.1.7). Catalysed by cysteine desulfurase: BOX17_05350.
- 7,8-Dihydrobiopterin => Tetrahydrobiopterin. Tetrahydrobiopterin + NADP+ <=> 7,8-Dihydrobiopterin + NADPH + H+ (R11765, EC 1.5.1.3). Catalysed by dihydrofolate reductase: BOX17_03375.
- THF-polyglutamate <=> THF-polyglutamate. ATP + THF-polyglutamate(n) + L-Glutamate <=> ADP + Orthophosphate + THF-polyglutamate(n+1) (R04241, EC 6.3.2.17). Catalysed by dihydrofolate synthase / folylpolyglutamate synthase: BOX17_14095.

Other genes on the map
- BOX17_07190: sterol-binding protein [K24843]

Modules complete in this genome
- Riboflavin biosynthesis, plants and bacteria, GTP => riboflavin/FMN/FAD (M00125)
- Adenine ribonucleotide biosynthesis, IMP => ADP,ATP (M00049)
- Pyrimidine ribonucleotide biosynthesis, UMP => UDP/UTP,CDP/CTP (M00052)
- C1-unit interconversion, prokaryotes (M00140)
- NAD biosynthesis, aspartate => quinolinate => NAD (M00115)
- Ubiquinone biosynthesis, prokaryotes, chorismate (+ polyprenyl-PP) => ubiquinol (M00117)
- Glutathione biosynthesis, glutamate => glutathione (M00118)
- Pantothenate biosynthesis, valine/L-aspartate => pantothenate (M00119)
- Coenzyme A biosynthesis, pantothenate => CoA (M00120)
- Heme biosynthesis, plants and bacteria, glutamate => heme (M00121)
- Biotin biosynthesis, pimeloyl-ACP/CoA => biotin (M00123)
- Pyridoxal phosphate biosynthesis, erythrose-4P => pyridoxal-P (M00124)
- Lipoic acid biosynthesis, plants and bacteria, octanoyl-ACP => dihydrolipoyl-E2/H (M00881)
- Molybdenum cofactor biosynthesis, GTP => molybdenum cofactor (M00880)
- Ubiquinone biosynthesis, O2-independent, prokaryotes, chorismate (+ polyprenyl-PP) => ubiquinol (M00989)
